Pyruvate metabolism in an organism or community that the file does not name
Subsystem of CL_bin_12_pep (JianfengLiu1/Biohydrogen_GEMs_iMeta), a genome-scale metabolic model of an organism or community that the file does not name. It holds 11 reactions and 13 genes.
The model file names no subsystems; reactions are grouped by the subsystem or pathway that their identifiers have in BiGG, VMH, KEGG or MetaCyc, so a group may be only a fragment of its pathway.

1. Acetate kinase, EC 2.7.2.1, 2.7.2.15
   Acetate + ATP <-> Acetyl phosphate + ADP  (cytosol)
   Genes: CL_bin_12_GM001003

2. Phosphotransacetylase, EC 2.3.1.8
   Acetyl-CoA + Phosphate <-> Acetyl phosphate + Coenzyme A  (cytosol)
   Genes: CL_bin_12_GM001271

3. 2-alpha-Hydroxyethylthiamine diphosphate lipoamide
   Hydroxy ethyl Thiamin diphosphate + Lipoamide <-> S-Acetyldihydrolipoamide + Thiamine diphosphate  (cytosol)
   Genes: CL_bin_12_GM001328 and CL_bin_12_GM001329

4. Alcohol dehydrogenase (L-lactaldehyde), EC 1.1.1.21, 1.1.1.6, 1.1.1.78
   L-Lactaldehyde + Nicotinamide adenine dinucleotide <-> H+ + Methylglyoxal + Nicotinamide adenine dinucleotide - reduced  (cytosol)
   Genes: CL_bin_12_GM000049

5. D-Lactaldehyde NAD+ oxidoreductase (glutathione-formylating)
   Reduced glutathione + D-Lactaldehyde + Nicotinamide adenine dinucleotide <-> H+ + (R)-S-Lactoylglutathione + Nicotinamide adenine dinucleotide - reduced  (cytosol)
   Genes: CL_bin_12_GM000049

6. Lactate racemase, EC 5.1.2.1
   L-Lactate <-> D-Lactate  (cytosol)
   Genes: CL_bin_12_GM000444

7. D-lactate dehydrogenase, EC 1.1.1.28
   D-Lactate + Nicotinamide adenine dinucleotide <-> H+ + Nicotinamide adenine dinucleotide - reduced + Pyruvate  (cytosol)
   Genes: CL_bin_12_GM000992

8. Sodium transport out via ABC system, EC 3.6.3.15, 3.6.3.7
   ATP [cytosol] + H2O [cytosol] + Sodium [cytosol] -> ADP [cytosol] + H+ [cytosol] + Sodium [extracellular space] + Phosphate [cytosol]
   Genes: CL_bin_12_GM001460

9. Acetaldehyde dehydrogenase (acetylating), EC 1.2.1.10
   Acetaldehyde + Coenzyme A + Nicotinamide adenine dinucleotide <-> Acetyl-CoA + H+ + Nicotinamide adenine dinucleotide - reduced  (cytosol)
   Genes: CL_bin_12_GM000475

10. Alcohol dehydrogenase  reverse rxn  acetaldehyde   ethanol, EC 1.1.1.1, 1.1.1.71
   Acetaldehyde + H+ + Nicotinamide adenine dinucleotide - reduced <-> Ethanol + Nicotinamide adenine dinucleotide  (cytosol)
   Genes: CL_bin_12_GM000049 or CL_bin_12_GM000473 or CL_bin_12_GM001588

11. Alcohol dehydrogenase (ethanol), EC 1.1.1.1, 1.1.1.71
   Ethanol + Nicotinamide adenine dinucleotide <-> Acetaldehyde + H+ + Nicotinamide adenine dinucleotide - reduced  (cytosol)
   Genes: CL_bin_12_GM000049 or CL_bin_12_GM000473 or CL_bin_12_GM001292 or CL_bin_12_GM001551

Genes: CL_bin_12_GM000475, CL_bin_12_GM001003, CL_bin_12_GM001328, CL_bin_12_GM001329, CL_bin_12_GM000049, CL_bin_12_GM000473, CL_bin_12_GM001588, CL_bin_12_GM001292, CL_bin_12_GM001551, CL_bin_12_GM000992, CL_bin_12_GM000444, CL_bin_12_GM001460, CL_bin_12_GM001271